Sphingolipid metabolism in Bacillus cereus (strain AH820)
Subsystem of Path2Models BMID000000140499, a genome-scale metabolic model of Bacillus cereus (strain AH820). It holds 3 reactions and 2 genes.
The model assigns no subsystems; reactions are grouped by the KEGG pathway of their KEGG reaction, so a group may be only a fragment of its pathway. Arrows are two-way because the pipeline did not curate directions.

1. CDP-choline:N-acylsphingosine cholinephosphotransferase (MNXR26372_i), EC 2.7.8.3
   H(+) + CMP + N-acyl-sphingosylphosphocholine ⇌ N-acylsphingosine + CDP-choline(1-)  (intracellular)
   Genes: BCAH820_0733
   KEGG R01891

2. Sphingomyelin cholinephosphohydrolase (MNXR25174_i), EC 3.1.4.12, 3.1.4.3
   H2O + N-acyl-sphingosylphosphocholine ⇌ H(+) + N-acylsphingosine + choline phosphate  (intracellular)
   Genes: BCAH820_0733 or MetaCyc_GHSL_743_MONOMER
   KEGG R02541

3. ceramide:phosphatidylcholine cholinephosphotransferase (MNXR26421_i), EC 2.7.8.27, 2.7.8.3
   N-acylsphingosine + a 1,2-diacyl-sn-glycero-3-phosphocholine ⇌ N-acyl-sphingosylphosphocholine + 1,2-diacyl-sn-glycerol  (intracellular)
   Genes: BCAH820_0733
   KEGG R08969